One subsystem of Gut microbiome atlas model msp_0078, a genome-scale metabolic model of Prevotella sp. CAG:732 (metagenomic species pangenome msp_0078): 7 reactions.
The model file names no subsystems; reactions are grouped by the subsystem or pathway that their identifiers have in BiGG, VMH, KEGG or MetaCyc, so a group may be only a fragment of its pathway.

- 4-Hydroxy-2-oxoglutarate => Pyruvate + Glyoxalate in the cytosol. 4-Hydroxy-2-oxoglutarate glyoxylate-lyase (EC 4.1.3.16, 4.1.1.3, 4.1.2.14), no gene assigned.
- NADH + Glyoxalate + H+ => NAD + Glycolate in the cytosol. Glycolate:NAD+ oxidoreductase (EC 1.1.1.26, 1.1.1.29), no gene assigned.
- O2 + Glycolate => H2O2 + Glyoxalate in the cytosol. (S)-2-Hydroxy-acid:oxygen 2-oxidoreductase (EC 1.1.3.15), no gene assigned.
- NAD + Glycine + Tetrahydrofolate <=> NADH + CO2 + NH3 + 5-10-Methylenetetrahydrofolate in the cytosol. glycine synthase (EC 2.1.2.10), no gene assigned.
- H2O + NAD + Glycolaldehyde => NADH + 2 H+ + Glycolate in the cytosol. glycolaldehyde:NAD+ oxidoreductase (EC 1.2.1.21), no gene assigned.
- H2O + 2-Phosphoglycolate => Phosphate + H+ + Glycolate in the cytosol. 2-Phosphoglycolate phosphohydrolase (EC 3.1.3.18), no gene assigned.
- 2-Oxoglutarate + L-Glutamine + 2 H+ + 2 Reducedferredoxin => 2 L-Glutamate + 2 Oxidizedferredoxin in the cytosol. L-Glutamate:ferredoxin oxidoreductase (transaminating) (EC 1.4.7.1), no gene assigned.

Subsystem: Glyoxylate and dicarboxylate metabolism